Oxidative Phosphorylation in Amycolatopsis methanolica 239
Subsystem of KBase model GCF_000739085.1, a genome-scale metabolic model of Amycolatopsis methanolica 239. It holds 11 reactions and 27 genes.
The model file names no subsystems; reactions are grouped by the subsystem or pathway that their identifiers have in BiGG, VMH, KEGG or MetaCyc, so a group may be only a fragment of its pathway.

reaction | equation | compartment | EC | gene rule | PMID
rxn10118_c0: hydrogenase (ubiquinone-8: 2 protons) | 2 H+ [cytosol] + H2 [cytosol] + Ubiquinone-8 [cytosol] → 2 H+ [extracellular space] + Ubiquinol-8 [cytosol] | several | 1.18.99.1 | AMETH_RS00895 | -
rxn10126_c0: succinate dehyrdogenase | FADH2 + Ubiquinone-8 → FAD + H+ + Ubiquinol-8 | cytosol | - | (AMETH_RS23925 and AMETH_RS04040 and AMETH_RS23930 and AMETH_RS25140 and AMETH_RS25145 and AMETH_RS04045) or AMETH_RS04055 or AMETH_RS04050 | -
rxn08976_c0: quinone reductase | NADH + H+ + 2-Demethylmenaquinone 8 → NAD + 2-Demethylmenaquinol 8 | cytosol | 1.6.5.2, 1.6.5.3 | AMETH_RS10720 and AMETH_RS29710 and AMETH_RS21045 and AMETH_RS10835 | -
rxn10125_c0: NAD(P) transhydrogenase | NADH [cytosol] + NADP [cytosol] + 2 H+ [extracellular space] ⇌ NAD [cytosol] + NADPH [cytosol] + 2 H+ [cytosol] | several | 1.6.1.1 | AMETH_RS18450 and AMETH_RS18455 | -
rxn08792_c0: lactate oxidation | L-Lactate + Ubiquinone-8 → Pyruvate + Ubiquinol-8 | cytosol | 1.1.2.3 | AMETH_RS25970 | -
rxn10114_c0: formate dehydrogenase (quinone-8: 2 protons) | Formate [cytosol] + 3 H+ [cytosol] + Ubiquinone-8 [cytosol] → CO2 [cytosol] + 2 H+ [extracellular space] + Ubiquinol-8 [cytosol] | several | 1.2.2.1 | AMETH_RS17030 and AMETH_RS17040 and AMETH_RS17035 | -
rxn10120_c0: Nitrate reductase (Ubiquinol-8) | 2 H+ [cytosol] + Nitrate [cytosol] + Ubiquinol-8 [cytosol] → H2O [cytosol] + 2 H+ [extracellular space] + Nitrite [cytosol] + Ubiquinone-8 [cytosol] | several | 1.7.99.4 | AMETH_RS05050 and AMETH_RS18220 | -
rxn10121_c0: Nitrate reductase (Menaquinol-8) | 2 H+ [cytosol] + Nitrate [cytosol] + Menaquinol 8 [cytosol] ⇌ H2O [cytosol] + 2 H+ [extracellular space] + Nitrite [cytosol] + Menaquinone 8 [cytosol] | several | - | (AMETH_RS05055 and AMETH_RS05065) or (AMETH_RS05050 and AMETH_RS18220) | -
rxn08971_c0: NADH dehydrogenase (menaquinone-8 & 0 protons) | NADH + H+ + Menaquinone 8 → NAD + Menaquinol 8 | cytosol | 1.6.5.3 | AMETH_RS10720 and AMETH_RS29710 and AMETH_RS10835 and AMETH_RS21045 | -
rxn10806_c0: cytochrome oxidase bd (menaquinol-8: 2 protons) | 0.5 O2 [cytosol] + 2 H+ [cytosol] + Menaquinol 8 [cytosol] → H2O [cytosol] + 2 H+ [extracellular space] + Menaquinone 8 [cytosol] | several | - | AMETH_RS25680 or AMETH_RS00895 or AMETH_RS25685 or AMETH_RS00900 or AMETH_RS04055 or AMETH_RS23920 | -
rxn08793_c0: L-Lactate dehydrogenase (menaquinone) | L-Lactate + Menaquinone 8 → Pyruvate + Menaquinol 8 | cytosol | 1.1.2.3 | AMETH_RS25970 | -